One subsystem of Model Exported from COBRA Toolbox (emilpaulitz/PCM), a genome-scale metabolic model of Arabidopsis thaliana: 4 reactions and 12 genes.

1. (2R,3S)-3-methylmalate:NAD+ oxidoreductase, EC 1.1.1.85
   NADH + CO2, carbon dioxide + 2 H+, proton + 2-Oxobutanoate <=> NAD+ + D-erythro-3-Methylmalate  (chloroplast)
   Genes: IMD1 or IMD3 or IMD2

2. (R)-2-methylmalate hydro-lyase (2-methylmaleate-forming), EC 4.2.1.35
   (R)-2-Methylmalate => H2O, water + 2-Methylmaleate  (chloroplast)
   Genes: GRMZM5G840002_T02.CDS or GRMZM2G010044_T03.CDS or GRMZM2G370852_T01.CDS or GRMZM2G010044_T02.CDS or GRMZM2G370852_T03.CDS or GRMZM2G010044_T01.CDS or GRMZM2G010044_T04.CDS or GRMZM5G840002_T03.CDS or GRMZM5G840002_T01.CDS
   Note: Evidence and GPR from Uniprot or BRENDA

3. 2-methylmaleate hydratase;, EC 4.2.1.35
   H2O, water + 2-Methylmaleate => D-erythro-3-Methylmalate  (chloroplast)
   Genes: GRMZM5G840002_T02.CDS or GRMZM2G370852_T03.CDS or GRMZM2G010044_T01.CDS or GRMZM2G370852_T01.CDS or GRMZM5G840002_T03.CDS or GRMZM5G840002_T01.CDS
   Note: Evidence and GPR from Uniprot or BRENDA

4. rxn05109, EC 2.3.3.21
   H2O, water + Pyruvate + [FA0705] CoA 2:0 [Acetyl coenzyme A] + H+, proton => CoA + (R)-2-Methylmalate  (chloroplast)
   Genes: unknown gene
   Note: Evidence and GPR from Uniprot or BRENDA

Genes: IMD1, IMD3, IMD2, GRMZM5G840002_T02.CDS, GRMZM2G010044_T03.CDS, GRMZM2G370852_T01.CDS, GRMZM2G010044_T02.CDS, GRMZM2G370852_T03.CDS, GRMZM2G010044_T01.CDS, GRMZM2G010044_T04.CDS, GRMZM5G840002_T03.CDS, GRMZM5G840002_T01.CDS

Subsystem: C5-Branched dibasic acid metabolism